One subsystem of Thermotoga_maritima_MSB8_SEED_model (Waschina/gapseqEval), a genome-scale metabolic model of Thermotoga maritima MSB8: 6 reactions and 3 genes.
The model file names no subsystems; reactions are grouped by the subsystem or pathway that their identifiers have in BiGG, VMH, KEGG or MetaCyc, so a group may be only a fragment of its pathway.

- H2O + NAD + D-Erythrose4-phosphate -> NADH + 2 H+ + 4-Phosphoerythronate in the cytosol_0. D-erythrose 4-phosphate:NAD+ oxidoreductase (EC 1.2.1.72), encoded by fig|243274.17.peg.689.
- ATP + Pyridoxal <-> ADP + Pyridoxal phosphate + H+ in the cytosol_0. ATP:pyridoxal 5'-phosphotransferase (EC 2.7.1.35), encoded by fig|243274.17.peg.544.
- H2O + 4-(Phosphonooxy)-threonine -> Phosphate + 4-Hydroxy-L-threonine in the cytosol_0. O-Phospho-4-hydroxy-L-threonine phospho-lyase (adding water) (EC 4.2.3.1), encoded by fig|243274.17.peg.545.
- ATP + Pyridoxol <-> ADP + H+ + Pyridoxine phosphate in the cytosol_0. ATP pyridoxine 5 phosphotransferase (EC 2.7.1.-, 2.7.1.35), encoded by fig|243274.17.peg.544.
- ATP + PM <-> ADP + H+ + Pyridoxamine phosphate in the cytosol_0. ATP:pyridoxal 5'-phosphotransferase (EC 2.7.1.35), encoded by fig|243274.17.peg.544.
- L-Glutamine + Glyceraldehyde3-phosphate + D-Ribulose5-phosphate -> Pyridoxal phosphate + H+ + L-Glutamate + 3 H2O + Phosphate in the cytosol_0. Pyridoxal 5 phosphate synthase, encoded by unknown gene.

Subsystem: Vitamin B6 metabolism